One subsystem of BF (cumbof/muODE), a genome-scale metabolic model of an organism or community that the file does not name: 20 reactions and 5 genes.

reaction | equation | compartment | EC | gene rule | PMID
pyruvate:thiamin diphosphate acetaldehydetransferase (decarboxylating) | Pyruvate + H+ + TPP → CO2 + 2-Hydroxyethyl-ThPP | cytosol | 2.2.1.6 | CR626927_1_3151 or CR626927_1_3490 | -
Ethanol:NAD+ oxidoreductase | NAD + Ethanol ⇌ H+ + NADH + Acetaldehyde | cytosol | 1.1.1.1 | CR626927_1_203 | -
Glycerol:NAD+ oxidoreductase | NAD + Glycerol ⇌ H+ + NADH + D-Glyceraldehyde | cytosol | 1.1.1.21 | CR626927_1_203 or CR626927_1_2035 or CR626927_1_722 | -
Retinol:NAD+ oxidoreductase | NAD + Retinol ⇌ H+ + NADH + Retinal | cytosol | 1.1.1.1 | CR626927_1_203 | -
(R)-Mevalonate:NAD+ oxidoreductase | NADH + Mevaldate → NAD + Mevalonic acid | cytosol | 1.1.1.1 | CR626927_1_203 | -
Propane-1,3-diol:NAD+ 1-oxidoreductase | H+ + NADH + Propanal ⇌ NAD + Optal | cytosol | 1.1.1.202 | CR626927_1_203 | -
Phenylethylalcohol:NAD+ oxidoreductase | NAD + 2-phenylethanol ⇌ H+ + NADH + alpha-Tolualdehyde | cytosol | 1.1.1.1 | CR626927_1_203 | -
4-Hydroxyphenylethanol:NAD+ oxidoreductase | NAD + Tyrosol ⇌ H+ + NADH + 4-Hydroxyphenylacetaldehyde | cytosol | 1.1.1.1 | CR626927_1_203 | -
rxn03282 | NAD + 5beta-Cholestane-3alpha,7alpha,26-triol ⇌ H+ + NADH + 3alpha,7alpha-Dihydroxy-5beta-cholestan-26-al | cytosol | 1.1.1.1 | CR626927_1_203 | -
3,4-Dihydroxyphenylethyleneglycol:NAD+ oxidoreductase | NAD + 3,4-Dihydroxyphenylethyleneglycol ⇌ H+ + NADH + 3,4-Dihydroxymandelaldehyde | cytosol | 1.1.1.1 | CR626927_1_203 | -
3-Methylbutanol:NAD(P) oxidoreductase | NAD + Isoamyl alcohol ⇌ H+ + NADH + 3-Methylbutanal | cytosol | 1.1.1.1 | CR626927_1_203 | -
1-hydroxymethylnaphthalene:NAD+ oxidoreductase | NAD + 1-Naphthalenemethanol ⇌ H+ + NADH + 1-Naphthaldehyde | cytosol | 1.1.1.1 | CR626927_1_203 | -
(2-naphthyl)methanol:NAD+ oxidoreductase | NAD + (2-Naphthyl)methanol ⇌ H+ + NADH + 2-Naphthaldehyde | cytosol | 1.1.1.1 | CR626927_1_203 | -
Trichloroethanol:NAD+ oxidoreductase | H+ + NADH + Chloral hydrate → H2O + NAD + Trichloroethanol | cytosol | 1.1.1.1 | CR626927_1_203 | -
alcophosphamide:NAD+ oxidoreductase | H+ + NADH + Aldophosphamide ⇌ NAD + Alcophosphamide | cytosol | 1.1.1.1 | CR626927_1_203 | -
2-phenyl-1,3-propanediol monocarbamate:NAD+ oxidoreductase | NAD + 2-Phenyl-1,3-propanediol monocarbamate ⇌ H+ + NADH + 3-Carbamoyl-2-phenylpropionaldehyde | cytosol | 1.1.1.1 | CR626927_1_203 | -
4-hydroxy-5-phenyltetrahydro-1,3-oxazin-2-one:NAD+ oxidoreductase | NAD + 4-Hydroxy-5-phenyltetrahydro-1,3-oxazin-2-one ⇌ H+ + NADH + 5-Phenyl-1,3-oxazinane-2,4-dione | cytosol | 1.1.1.1 | CR626927_1_203 | -
4-Methyl-2-oxopentanoate decarboxylase | H+ + 4MOP → CO2 + 3-Methylbutanal | cytosol | 4.1.1.72 | - | -
trans-3-Chloro-2-propene-1-ol:NAD+ oxidoreductase | NAD + trans-3-Chloro-2-propene-1-ol ⇌ H+ + NADH + 3-Chloroallyl aldehyde | cytosol | 1.1.1.1 | CR626927_1_203 | -
cis-3-Chloro-2-propene-1-ol:NAD+ oxidoreductase | NAD + cis-3-Chloro-2-propene-1-ol ⇌ H+ + NADH + cis-3-Chloroallyl aldehyde | cytosol | 1.1.1.1 | CR626927_1_203 | -

Subsystem: pyruvate fermentation to ethanol II